One subsystem of 190146.13 (emmamglass/ProbioticsAndWomensHealth), a genome-scale metabolic model of Actinotignum urinale: 8 reactions and 7 genes.
The model file names no subsystems; reactions are grouped by the subsystem or pathway that their identifiers have in BiGG, VMH, KEGG or MetaCyc, so a group may be only a fragment of its pathway.
Gene identifiers with a prefix, such as actt:DDD63_07760, appear to be sequence matches in KEGG and can belong to other species.

reaction | equation | compartment | EC | gene rule | PMID
CTP:phosphatidate cytidyltransferase | CTP + 1,2-diacyl-sn-glycerol 3-phosphate ⇌ PPi + CDP-diacylglycerol | cytosol | 2.7.7.41 | actt:DDD63_07760 | -
CDP-diacylglycerol:choline O-phosphatidyltransferase | Choline + CDP-diacylglycerol ⇌ CMP + Lecithin + H+ | cytosol | 2.7.8.24 | ahe:Arch_0709 | -
CDPdiacylglycerol:sn-glycerol-3-phosphate 3-phosphatidyltransferase | Glycerol-3-phosphate + CDP-diacylglycerol ⇌ Phosphatidylglycerophosphate + CMP + H+ | cytosol | 2.7.8.5 | flh:EJ997_02975 or tpyo:X956_06810 | -
Glycerophosphodiester phosphodiesterase (Glycerophosphoethanolamine) | Glycerophosphoethanolamine + H2O → Aminoethanol + H+ + Glycerol-3-phosphate | cytosol | 3.1.4.2, 3.1.4.46 | ahe:Arch_0350 | -
CTP:sn-glycerol-3-phosphate cytidylyltransferase | CTP + Glycerol-3-phosphate ⇌ CDPglycerol + PPi | cytosol | 2.7.7.39 | - | -
Sn-Glycero-3-Phosphocholine Glycerophosphohydrolase | Glycerophosphocholine + H2O → H+ + Glycerol-3-phosphate + Choline | cytosol | 3.1.4.2, 3.1.4.46 | ahe:Arch_0350 | -
Phsophatidyl-L-serine carboxy-lyase | ps_BS + H+ ⇌ Phosphatidylethanolamine + CO2 | cytosol | 4.1.1.65 | laj:A0128_11655 | -
cardiolipin synthase | 2 Phosphatidylglycerol ⇌ Cardiolipin + Glycerol | cytosol | 2.7.8.- | asg:FB03_08915 | -

Subsystem: Glycerophospholipid metabolism